Pyruvate metabolism in Escherichia coli KTE235
Subsystem of AGORA2 Escherichia coli KTE235, a genome-scale metabolic model of Escherichia coli KTE235, version 2.01. It holds 34 reactions and 68 genes.

- (3S)-citramalyl-CoA(5-) ⇌ H2O + itaconyl-CoA(5-) in the cytosol. L-Citramalyl-CoA hydro-lyase, encoded by A195_RS06585.
- Aminoacetaldehyde + H2O + NAD+ ⇌ Glycine + 2 H+ + NADH in the cytosol. aldehyde dehydrogenase (aminoacetaldehyde, nad[c]) (EC 1.2.1.3), encoded by WP_000153502.1 or WP_000115926.1 or WP_001065562.1 or WP_001075682.1 or WP_001309845.1.
- (R)-Acetoin ⇌ (S)-Acetoin in the cytosol. (R)-Acetoin racemase, encoded by A195_RS08415 or WP_000816280.1.
- CO2 + NADH + Succinyl-CoA → 2-Oxoglutarate + CoA + NAD+ in the cytosol. 2-Oxogluterate synthase (EC 1.2.4.2, 1.8.1.4, 2.3.1.61), encoded by A195_RS23045 or A195_RS23040.
- D-Glyceraldehyde + H+ + NADH ⇌ Glycerol + NAD+ in the cytosol. alcohol dehydrogenase (glycerol) (EC 1.1.1.1), encoded by A195_RS03760 or A195_RS19680 or A195_RS07165 or WP_000645191.1 or A195_RS01145 or A195_RS18785 or WP_001058802.1 or WP_001362455.1.
- H2O + (S)-lactaldehyde + NAD+ → 2 H+ + L-lactate + NADH in the cytosol. Lactaldehyde Dehydrogenase (EC 1.2.1.22), encoded by A195_RS07170 or A195_RS19100.
- L-lactate → Acetaldehyde + Formate in the cytosol. S lactate acetaldehyde lyase formate forming, encoded by A195_RS03060.
- Acetaldehyde + CoA + NAD+ ⇌ Acetyl-CoA + H+ + NADH in the cytosol. acetaldehyde dehydrogenase (acetylating) (EC 1.2.1.10), encoded by A195_RS13785 or WP_000044321.1 or A195_RS19680.
- Acetyl-CoA + Carboxybiotin-carboxyl-carrier protein → Holocarboxylase (biotin covalent bound to Lys residue of apoC) + Malonyl-CoA in the cytosol. Acetyl-CoA:carbon-dioxide ligase (ADP-forming) (EC 6.4.1.2), encoded by A195_RS14330 and A195_RS02050.
- Acetyl-CoA + CO2 + Reduced ferredoxin ⇌ CoA + Oxidized ferredoxin + H+ + Pyruvate in the cytosol. Pyruvate-flavodoxin oxidoreductase (EC 1.2.7.-) (EC 1.2.7.1), encoded by A195_RS19195.
- 2-Oxobutanoate + H+ + Pyruvate → (S)-2-Aceto-2-hydroxybutanoate + CO2 in the cytosol. 2-aceto-2-hydroxybutanoate synthase (EC 2.2.1.6), encoded by WP_000168467.1.
- Propanal + Pyruvate ⇌ 4-Hydroxy-2-oxohexanoate in the cytosol. 4-hydroxy-2-oxohexanoate pyruvate-lyase (propanal-forming), encoded by A195_RS01025 or WP_001013499.1.
- D-lactate + NAD+ ⇌ H+ + NADH + Pyruvate in the cytosol. D-Lactate Dehydrogenase (EC 1.1.1.28), encoded by (A195_RS19180 or A195_RS15235) or (A195_RS19180 or A195_RS15235).
- CoA + Pyruvate → Acetyl-CoA + Formate in the cytosol. pyruvate formate lyase (EC 2.3.1.54), encoded by (A195_RS05325 or A195_RS09635 or A195_RS22260) or (A195_RS21845 or A195_RS05320 or A195_RS22255).
- Acetyl-CoA + phosphate ⇌ Acetyl phosphate + CoA in the cytosol. phosphotransacetylase (EC 2.3.1.8), encoded by A195_RS14425 or WP_000086716.1 or WP_000582992.1.
- Acetate + ATP ⇌ Acetyl phosphate + ADP in the cytosol. acetate kinase (EC 2.7.2.1), encoded by (A195_RS14430 or A195_RS09630 or WP_000095707.1) or (WP_001295545.1 or A195_RS09630).
- Acetyl phosphate + H2O → Acetate + H+ + phosphate in the cytosol. acylphosphatase (2) (EC 3.6.1.7), encoded by A195_RS21540.
- Acetate + Diphosphate → Acetyl phosphate + phosphate in the cytosol. Pyrophosphate:acetate phosphotransferase, encoded by A195_RS01180 or WP_000661629.1 or A195_RS00215 or WP_000855391.1.
- Formate + H+ → CO2 + Hydrogen in the cytosol. Formate-hydrogen lyase (EC 1.2.1.2, 1.12.1.2), no gene assigned.
- H2O + Pyruvate + Ubiquinone-8 → Acetate + CO2 + Ubiquinol-8 in the cytosol. pyruvate oxidase (EC 1.2.2.2), encoded by A195_RS21990.
- H+ + O2 + phosphate + Pyruvate → Acetyl phosphate + CO2 + Hydrogen peroxide in the cytosol. pyruvate oxidase (EC 1.2.3.3), encoded by WP_000815359.1.
- 2 Ferricytochrome c + L-lactate → 2 Ferrocytochrome C + 2 H+ + Pyruvate in the cytosol. L-Lactate dehydrogenase, irreversible, encoded by A195_RS07085.
- L-lactate + Ubiquinone-8 → Pyruvate + Ubiquinol-8 in the cytosol. L-Lactate dehydrogenase (ubiquinone) (EC 1.1.2.3), encoded by A195_RS07085.
- L-lactate + Menaquinone 8 → Menaquinol 8 + Pyruvate in the cytosol. L-Lactate dehydrogenase (menaquinone) (EC 1.1.2.3), encoded by A195_RS07085.
- glycolaldehyde + H+ + NADH ⇌ 1,2-Ethanediol + NAD+ in the cytosol. Lactaldehyde reductase (glycolaldehyde), encoded by WP_000013588.1 or A195_RS11610.
- L-malate + NADP+ → CO2 + NADPH + Pyruvate in the cytosol. Malic Enzyme (NADP) (EC 1.1.1.40), encoded by A195_RS13745.
- glycerone + Phosphoenolpyruvate → Dihydroxyacetone phosphate + Pyruvate in the cytosol. Dihydroxyacetone phosphotransferase (EC 2.7.1.121), encoded by A195_RS19890 or A195_RS19890 or A195_RS19890 or A195_RS19885 or A195_RS19890 or A195_RS19880.
- Dihydroxyacetone phosphate → methylglyoxal + phosphate in the cytosol. Methylglyoxal Synthase (EC 4.2.3.3), encoded by A195_RS21565 or WP_001309396.1.
- Reduced glutathione + methylglyoxal → (R)-S-lactoylglutathionate(1-) in the cytosol. Lactoylglutathione Lyase (EC 4.4.1.5), encoded by WP_001237796.1 or A195_RS17800.
- H2O + (R)-S-lactoylglutathionate(1-) → Reduced glutathione + H+ + D-lactate in the cytosol. Hydroxyacylglutathione Hydrolase (EC 3.1.2.6), encoded by WP_001052736.1 or A195_RS01910.
- 2 Ferricytochrome c + D-lactate → 2 Ferrocytochrome C + 2 H+ + Pyruvate in the cytosol. D-Lactate dehydrogenase irreversible (EC 1.1.2.4, 1.1.2.5), encoded by A195_RS15235 or A195_RS19180.
- D-lactate + Ubiquinone-8 → Pyruvate + Ubiquinol-8 in the cytosol. D-lactate dehydrogenase (EC 1.1.2.4), encoded by A195_RS15235 or A195_RS19180.
- CO2 + H2O + Phosphoenolpyruvate → H+ + Oxaloacetate + phosphate in the cytosol. phosphoenolpyruvate carboxylase (EC 4.1.1.31), encoded by A195_RS05300 or WP_001005579.1.
- Oxaloacetate + Diphosphate → CO2 + Phosphoenolpyruvate + phosphate in the cytosol. Pyrophosphate:oxaloacetate carboxy-lyase (transphosphorylating), encoded by A195_RS10955 or WP_000122074.1.